# Cardiolipin Biosynthesis CL(i-15:0/19:0/i-22:0/24:0) (SMP0245850, PW247606)

Organism: Homo sapiens
Category: Metabolite Pathway / Metabolic

## Summary
Cardiolipin (CL) is an important component of the inner mitochondrial membrane where it constitutes about 20% of the total lipid composition. It is essential for the optimal function of numerous enzymes that are involved in mitochondrial energy metabolism (Wikipedia). Cardiolipin biosynthesis occurs mainly in the mitochondria, but there also exists an alternative synthesis route for CDP-diacylglycerol that takes place in the endoplasmic reticulum. This second route may supplement this pathway. All membrane-localized enzymes are coloured dark green in the image. First, dihydroxyacetone phosphate (or glycerone phosphate) from glycolysis is used by the cytosolic enzyme glycerol-3-phosphate dehydrogenase [NAD(+)] to synthesize sn-glycerol 3-phosphate. Second, the mitochondrial outer membrane enzyme glycerol-3-phosphate acyltransferase esterifies an acyl-group to the sn-1 position of sn-glycerol 3-phosphate to form 1-acyl-sn-glycerol 3-phosphate (lysophosphatidic acid or LPA). Third, the enzyme 1-acyl-sn-glycerol-3-phosphate acyltransferase converts LPA into phosphatidic acid (PA or 1,2-diacyl-sn-glycerol 3-phosphate) by esterifying an acyl-group to the sn-2 position of the glycerol backbone. PA is then transferred to the inner mitochondrial membrane to continue cardiolipin synthesis. Fourth, magnesium-dependent phosphatidate cytidylyltransferase catalyzes the conversion of PA into CDP-diacylglycerol. Fifth, CDP-diacylglycerol--glycerol-3-phosphate 3-phosphatidyltransferase synthesizes phosphatidylglycerophosphate (PGP). Sixth, phosphatidylglycerophosphatase and protein-tyrosine phosphatase dephosphorylates PGP to form phosphatidylglycerol (PG). Last, cardiolipin synthase catalyzes the synthesis of cardiolipin by transferring a phosphatidyl group from a second CDP-diacylglycerol to PG. It requires a divalent metal cation cofactor.

## Proteins
Glycerol-3-phosphate dehydrogenase [NAD(+)], cytoplasmic (GPD1, P21695); 1-Acyl-sn-glycerol-3-phosphate acyltransferase epsilon (AGPAT5, Q9NUQ2); Phosphatidate cytidylyltransferase 2 (CDS2, O95674); CDP-diacylglycerol--glycerol-3-phosphate 3-phosphatidyltransferase, mitochondrial (PGS1, Q32NB8); Phosphatidylglycerophosphatase and protein-tyrosine phosphatase 1 (PTPMT1, Q8WUK0); Cardiolipin synthase (CRLS1, Q9UJA2); Glycerol-3-phosphate acyltransferase

## Genes in the diagram
GPAM

## Metabolites
Coenzyme A; Cytidine monophosphate; Cytidine triphosphate; Dihydroxyacetone phosphate; Glycerol 3-phosphate; Hydrogen Ion; Isopentadecanoyl-CoA; LysoPA(i-15:0/0:0); NAD; NADH; Nonadecanoyl-CoA; PG(16:0/16:0); Phosphate; Pyrophosphate; Water

## Reactions among these elements
1. Dihydroxyacetone phosphate + NADH => Glycerol 3-phosphate + NAD; enzyme: Glycerol-3-phosphate dehydrogenase [NAD(+)], cytoplasmic (GPD1)
2. Isopentadecanoyl-CoA + Glycerol 3-phosphate => Coenzyme A + LysoPA(i-15:0/0:0); enzyme: Glycerol-3-phosphate acyltransferase

## References
PMID 16678169, PMID 21173190, PMID 22409430, PMID 18238778, PMID 16460752, PMID 24549054, PMID 7772607, PMID 14702039, PMID 17974005